Organism: Rattus norvegicus
Category: Metabolic
Propagated by homology from PW025584

Summary
A triglyceride (TG, triacylglycerol, TAG, or triacylglyceride) is an ester derived from glycerol and three fatty acids. Triglycerides are the main constituents of body fat in humans and other animals, as well as vegetable fat. They are also present in the blood to enable the bidirectional transference of adipose fat and blood glucose from the liver, and are a major component of human skin oils (Wikipedia). De novo biosynthesis of triglycerides is also known as the phosphatidic acid pathway, and it is mainly associated with the liver and adipose tissue. All membrane-localized enzymes are coloured dark green in the image. First, dihydroxyacetone phosphate (or glycerone phosphate) from glycolysis is used by the cytosolic enzyme glycerol-3-phosphate dehydrogenase [NAD(+)] to synthesize sn-glycerol 3-phosphate. Second, the mitochondrial outer membrane enzyme glycerol-3-phosphate acyltransferase esterifies an acyl-group to the sn-1 position of sn-glycerol 3-phosphate to form 1-acyl-sn-glycerol 3-phosphate (lysophosphatidic acid or LPA). The next three steps are localized to the endoplasmic reticulum membrane. The enzyme 1-acyl-sn-glycerol-3-phosphate acyltransferase converts LPA into phosphatidic acid (1,2-diacyl-sn-glycerol 3-phosphate) by esterifying an acyl-group to the sn-2 position of the glycerol backbone. Next, magnesium-dependent phosphatidate phosphatase catalyzes the conversion of phosphatidic acid into diacylglycerol. Last, the enzyme diacylglycerol O-acyltransferase synthesizes triacylglycerol from diacylglycerol and a fatty acyl-CoA.

Proteins
Glycerol-3-phosphate dehydrogenase [NAD(+)] (Gpd1l, D3ZAP9); Glycerol-3-phosphate acyltransferase 2, mitochondrial (Gpat2, D3ZI76); 1-acylglycerol-3-phosphate O-acyltransferase 1; Lipin 2; Diacylglycerol O-acyltransferase 1 (Dgat1, Q9ERM3)

Metabolites
Clupanodonoyl-CoA; Coenzyme A; DG(18:3(6Z,9Z,12Z)/22:5(7Z,10Z,13Z,16Z,19Z)/0:0); Dihydroxyacetone phosphate; Docosahexaenoyl-CoA; Glycerol 3-phosphate; Hydrogen Ion; LPA(18:3(6Z,9Z,12Z)/0:0); NAD; NADH; PA(18:3(6Z,9Z,12Z)/22:5(7Z,10Z,13Z,16Z,19Z)); Phosphate; TG(18:3(6Z,9Z,12Z)/22:5(7Z,10Z,13Z,16Z,19Z)/22:6(4Z,7Z,10Z,13Z,16Z,19Z)); Water; gamma-Linolenoyl-CoA

Steps
1. NADH + Dihydroxyacetone phosphate + Hydrogen Ion => NAD + Glycerol 3-phosphate; catalysed by Glycerol-3-phosphate dehydrogenase [NAD(+)], cytoplasmic (Gpd1l)
2. gamma-Linolenoyl-CoA + Glycerol 3-phosphate => Coenzyme A + LPA(18:3(6Z,9Z,12Z)/0:0); catalysed by Glycerol-3-phosphate acyltransferase 2, mitochondrial (Gpat2)
3. Transport: LPA(18:3(6Z,9Z,12Z)/0:0) [Mitochondrial Outer Membrane] => LPA(18:3(6Z,9Z,12Z)/0:0) [Endoplasmic Reticulum Membrane]
4. Clupanodonoyl-CoA + LPA(18:3(6Z,9Z,12Z)/0:0) => Coenzyme A + PA(18:3(6Z,9Z,12Z)/22:5(7Z,10Z,13Z,16Z,19Z)); catalysed by 1-acylglycerol-3-phosphate O-acyltransferase 1
5. Water + PA(18:3(6Z,9Z,12Z)/22:5(7Z,10Z,13Z,16Z,19Z)) => DG(18:3(6Z,9Z,12Z)/22:5(7Z,10Z,13Z,16Z,19Z)/0:0) + Phosphate; catalysed by Lipin 2
6. Docosahexaenoyl-CoA + DG(18:3(6Z,9Z,12Z)/22:5(7Z,10Z,13Z,16Z,19Z)/0:0) => Coenzyme A + TG(18:3(6Z,9Z,12Z)/22:5(7Z,10Z,13Z,16Z,19Z)/22:6(4Z,7Z,10Z,13Z,16Z,19Z)); catalysed by Diacylglycerol O-acyltransferase (Dgat1)

Linked pathways
Glycolysis via Dihydroxyacetone phosphate

Pathway: De Novo Triacylglycerol Biosynthesis TG(18:3(6Z,9Z,12Z)/22:5(7Z,10Z,13Z,16Z,19Z)/22:6(4Z,7Z,10Z,13Z,16Z,19Z)) (SMP0091086, PW092106)